One subsystem of output_orthofinder_from_ec042 (PaulineGHG/aucomana), a genome-scale metabolic model of an organism or community that the file does not name: 4 reactions and 5 genes.

- 2-methoxy-6-(all-trans-octaprenyl)phenol + dioxygen + NADPH + H+ -> 2-methoxy-6-all trans-octaprenyl-1,4-benzoquinol + H2O + NADP+ in the cytosol. 2-octaprenyl-6-methoxyphenol hydroxylase, encoded by ECIAI1_3026.
- all-trans-octaprenyl diphosphate + 4-Hydroxybenzoate -> 4-hydroxy-3-octaprenylbenzoate + diphosphate in the cytosol. 4-hydroxybenzoate octaprenyltransferase, encoded by ECIAI1_4270.
- 6-methoxy-3-methyl-2-all-trans-octaprenyl-1,4-benzoquinol + dioxygen + a reduced unknown two electron carrier -> 3-demethylubiquinol-8 + H2O + an oxidized unknown electron carrier in the cytosol. 2-octaprenyl-3-methyl-6-methoxy-1,4-benzoquinol hydroxylase, encoded by ECIAI1_0646.
- S-adenosyl-L-methionine + 3-demethylubiquinol-8 -> H+ + ubiquinol-8 + S-adenosyl-L-homocysteine in the cytosol. 3-demethylubiquinone-9 3-methyltransferase, encoded by ECIAI1_2310 and ECIAI1_2100.

Genes: ECIAI1_3026, ECIAI1_4270, ECIAI1_2310, ECIAI1_2100, ECIAI1_0646

Subsystem: ubiquinol-8 biosynthesis (eukaryotic)